# Amino sugar and nucleotide sugar metabolism - Salmonella enterica subsp. enterica serovar Typhimurium T000240
KEGG pathway sem00520
Organism: Salmonella enterica subsp. enterica serovar Typhimurium T000240 (Prokaryotes > Bacteria > Enterobacteria > Salmonella)
Derived from the reference map by orthology, which does not show that the pathway is active here.
Class: Metabolism > Glycan biosynthesis and metabolism

UDP-MurNAc biosynthesis, Fru-6P => UDP-MurNAc (module M00995, complete in this genome):
(1) D-Fructose 6-phosphate => D-Glucosamine 6-phosphate. L-Glutamine + D-Fructose 6-phosphate <=> L-Glutamate + D-Glucosamine 6-phosphate (R00768, EC 2.6.1.16). Catalysed by glutamine---fructose-6-phosphate transaminase (isomerizing): STMDT12_C40230.
(2) D-Glucosamine 6-phosphate <=> alpha-D-Glucosamine 1-phosphate. alpha-D-Glucosamine 1-phosphate <=> D-Glucosamine 6-phosphate (R02060, EC 5.4.2.10). Catalysed by phosphoglucosamine mutase: glmM (STMDT12_C33490).
(3) alpha-D-Glucosamine 1-phosphate => N-Acetyl-alpha-D-glucosamine 1-phosphate. Acetyl-CoA + alpha-D-Glucosamine 1-phosphate <=> CoA + N-Acetyl-alpha-D-glucosamine 1-phosphate (R05332, EC 2.3.1.157). Catalysed by bifunctional UDP-N-acetylglucosamine pyrophosphorylase / glucosamine-1-phosphate N-acetyltransferase: glmU (STMDT12_C40240).
(4) N-Acetyl-alpha-D-glucosamine 1-phosphate => UDP-N-acetyl-alpha-D-glucosamine. UTP + N-Acetyl-alpha-D-glucosamine 1-phosphate <=> Diphosphate + UDP-N-acetyl-alpha-D-glucosamine (R00416, EC 2.7.7.23). Catalysed by bifunctional UDP-N-acetylglucosamine pyrophosphorylase / glucosamine-1-phosphate N-acetyltransferase: glmU.
(5) UDP-N-acetyl-alpha-D-glucosamine => UDP-N-acetyl-3-(1-carboxyvinyl)-D-glucosamine. Phosphoenolpyruvate + UDP-N-acetyl-alpha-D-glucosamine <=> UDP-N-acetyl-3-(1-carboxyvinyl)-D-glucosamine + Orthophosphate (R00660, EC 2.5.1.7). Catalysed by UDP-N-acetylglucosamine 1-carboxyvinyltransferase: STMDT12_C33650.
(6) UDP-N-acetyl-3-(1-carboxyvinyl)-D-glucosamine => UDP-N-acetylmuramate. UDP-N-acetylmuramate + NAD+ <=> UDP-N-acetyl-3-(1-carboxyvinyl)-D-glucosamine + NADH + H+ (R03191, EC 1.3.1.98). Catalysed by UDP-N-acetylmuramate dehydrogenase: murB (STMDT12_C42790). Alternatively: UDP-N-acetylmuramate + NADP+ <=> UDP-N-acetyl-3-(1-carboxyvinyl)-D-glucosamine + NADPH + H+ (R03192, EC 1.3.1.98). Catalysed by UDP-N-acetylmuramate dehydrogenase: murB.

UDP-Glc biosynthesis, Glc => UDP-Glc (module M00549, complete in this genome):
(1) alpha-D-Glucose => alpha-D-Glucose 6-phosphate. ATP + alpha-D-Glucose <=> ADP + alpha-D-Glucose 6-phosphate (R01786, EC 2.7.1.2). Catalysed by glucokinase: glk (STMDT12_C24260).
(2) alpha-D-Glucose 6-phosphate <=> D-Glucose 1-phosphate. D-Glucose 1-phosphate <=> alpha-D-Glucose 6-phosphate (R00959, EC 5.4.2.2). Catalysed by phosphoglucomutase: STMDT12_C07540.
(3) D-Glucose 1-phosphate <=> UDP-glucose. UTP + D-Glucose 1-phosphate <=> Diphosphate + UDP-glucose (R00289, EC 2.7.7.9). Catalysed by UTP--glucose-1-phosphate uridylyltransferase: STMDT12_C17740, STMDT12_C21200.

GDP-Man biosynthesis, Fru-6P => GDP-Man (module M01000, complete in this genome):
(1) D-Fructose 6-phosphate <=> D-Mannose 6-phosphate. D-Mannose 6-phosphate <=> D-Fructose 6-phosphate (R00772, EC 5.3.1.8). Catalysed by mannose-6-phosphate isomerase: STMDT12_C14800.
(2) D-Mannose 6-phosphate <=> D-Mannose 1-phosphate (R01818, EC 5.4.2.8). Catalysed by phosphomannomutase: STMDT12_C21050, STMDT12_C21260.
(3) D-Mannose 1-phosphate <=> GDP-mannose. GTP + D-Mannose 1-phosphate <=> Diphosphate + GDP-mannose (R00885, EC 2.7.7.13). Catalysed by mannose-1-phosphate guanylyltransferase: STMDT12_C21060, STMDT12_C21270.

UDP-Gal biosynthesis, Gal => UDP-Gal (module M00554, complete in this genome):
(1) alpha-D-Galactose => alpha-D-Galactose 1-phosphate. ATP + alpha-D-Galactose <=> ADP + alpha-D-Galactose 1-phosphate (R01092, EC 2.7.1.6). Catalysed by galactokinase: STMDT12_C08270.
(2) alpha-D-Galactose 1-phosphate <=> UDP-alpha-D-galactose. UDP-glucose + alpha-D-Galactose 1-phosphate <=> D-Glucose 1-phosphate + UDP-alpha-D-galactose (R00955, EC 2.7.7.12). Catalysed by UDPglucose--hexose-1-phosphate uridylyltransferase: STMDT12_C08280.

UDP-Galf biosynthesis, UDP-Glc => UDP-Galf (module M01004, complete in this genome):
(1) UDP-glucose <=> UDP-alpha-D-galactose (R00291, EC 5.1.3.2). Catalysed by UDP-glucose 4-epimerase: STMDT12_C08290.
(2) UDP-alpha-D-galactose <=> UDP-alpha-D-galactofuranose (R00505, EC 5.4.99.9). Catalysed by UDP-galactopyranose mutase: STMDT12_C07770.

Further reactions:
- 1,6-Anhydro-N-acetyl-beta-muramate => N-Acetylmuramic acid 6-phosphate. ATP + 1,6-Anhydro-N-acetyl-beta-muramate + H2O <=> ADP + N-Acetylmuramic acid 6-phosphate (R12755, EC 2.7.1.170). Catalysed by anhydro-N-acetylmuramic acid kinase: anmK (STMDT12_C14600).
- UDP-glucose => UDP-glucuronate. UDP-glucose + H2O + 2 NAD+ <=> UDP-glucuronate + 2 NADH + 2 H+ (R00286, EC 1.1.1.22). Catalysed by UDPglucose 6-dehydrogenase: STMDT12_C21020.
- N-Acetyl-D-glucosamine => N-Acetyl-D-glucosamine 6-phosphate. ATP + N-Acetyl-D-glucosamine <=> ADP + N-Acetyl-D-glucosamine 6-phosphate (R01201, EC 2.7.1.59). Catalysed by N-acetylglucosamine kinase: STMDT12_C12390.
- D-Glucosamine 6-phosphate => D-Fructose 6-phosphate. D-Glucosamine 6-phosphate + H2O <=> D-Fructose 6-phosphate + Ammonia (R00765, EC 3.5.99.6). Catalysed by glucosamine-6-phosphate deaminase: nagB (STMDT12_C07400).
- UDP-N-acetyl-alpha-D-glucosamine <=> UDP-N-acetyl-D-mannosamine (R00420, EC 5.1.3.14). Catalysed by UDP-N-acetylglucosamine 2-epimerase (non-hydrolysing): STMDT12_C40740.
- N-Acetyl-D-mannosamine => N-Acetyl-D-mannosamine 6-phosphate. ATP + N-Acetyl-D-mannosamine <=> ADP + N-Acetyl-D-mannosamine 6-phosphate (R02705, EC 2.7.1.60). Catalysed by N-acylmannosamine kinase: STMDT12_C33940.
- N-Acetyl-D-mannosamine 6-phosphate <=> N-Acetyl-D-glucosamine 6-phosphate. N-Acetyl-D-glucosamine 6-phosphate <=> N-Acetyl-D-mannosamine 6-phosphate (R02087, EC 5.1.3.9). Catalysed by N-acylglucosamine-6-phosphate 2-epimerase: STMDT12_C11480, STMDT12_C33950.
- N-Acetyl-D-glucosamine 6-phosphate => D-Glucosamine 6-phosphate. N-Acetyl-D-glucosamine 6-phosphate + H2O <=> D-Glucosamine 6-phosphate + Acetate (R02059, EC 3.5.1.25). Catalysed by N-acetylglucosamine-6-phosphate deacetylase: nagA (STMDT12_C07390).
- N-Acetyl-D-glucosamine => N-Acetyl-D-glucosamine 6-phosphate. Protein N(pi)-phospho-L-histidine + N-Acetyl-D-glucosamine <=> Protein histidine + N-Acetyl-D-glucosamine 6-phosphate (R05199, EC 2.7.1.193). Catalysed by sugar PTS system EIIA component: STMDT12_C24520; N-acetylglucosamine PTS system EIICBA or EIICB component: STMDT12_C07410.
- Chitobiose => N-Acetyl-D-glucosamine. Chitobiose + H2O <=> 2 N-Acetyl-D-glucosamine (R00022, EC 3.2.1.52). Catalysed by beta-N-acetylhexosaminidase: STMDT12_C12280.
- N-Acetylmuramic acid 6-phosphate <=> N-Acetyl-D-glucosamine 6-phosphate. (R)-Lactate + N-Acetyl-D-glucosamine 6-phosphate <=> N-Acetylmuramic acid 6-phosphate + H2O (R08555, EC 4.2.1.126). Catalysed by N-acetylmuramic acid 6-phosphate etherase: murQ (STMDT12_C25910).
- N-Acetylmuramate => N-Acetylmuramic acid 6-phosphate. N-Acetylmuramate + Protein N(pi)-phospho-L-histidine <=> N-Acetylmuramic acid 6-phosphate + Protein histidine (R08559, EC 2.7.1.192). Catalysed by sugar PTS system EIIA component: STMDT12_C24520.
- alpha-D-Glucose 6-phosphate <=> beta-D-Fructose 6-phosphate (R02740, EC 5.3.1.9). Catalysed by glucose-6-phosphate isomerase: pgi (STMDT12_C43560); glucose-6-phosphate isomerase, archaeal: STMDT12_C28090.
- alpha-D-Glucose 6-phosphate <=> D-Fructose 6-phosphate (R13199, EC 5.3.1.9). Catalysed by glucose-6-phosphate isomerase: pgi; glucose-6-phosphate isomerase, archaeal: STMDT12_C28090.
- D-Glucose 1-phosphate <=> ADP-glucose. ATP + D-Glucose 1-phosphate <=> Diphosphate + ADP-glucose (R00948, EC 2.7.7.27). Catalysed by glucose-1-phosphate adenylyltransferase: glgC (STMDT12_C35910).
- D-Glucose 1-phosphate <=> CDP-glucose. CTP + D-Glucose 1-phosphate <=> Diphosphate + CDP-glucose (R00956, EC 2.7.7.33). Catalysed by glucose-1-phosphate cytidylyltransferase: STMDT12_C21140.
- D-Glucose 1-phosphate => dTDP-glucose. dTTP + D-Glucose 1-phosphate <=> Diphosphate + dTDP-glucose (R02328, EC 2.7.7.24). Catalysed by glucose-1-phosphate thymidylyltransferase: STMDT12_C21170.
- UDP-L-arabinose <=> UDP-L-arabinofuranose (R09009, EC 5.4.99.9). Catalysed by UDP-galactopyranose mutase: STMDT12_C07770.
- D-Mannose => D-Mannose 6-phosphate. Protein N(pi)-phospho-L-histidine + D-Mannose <=> Protein histidine + D-Mannose 6-phosphate (R02630, EC 2.7.1.191). Catalysed by mannose PTS system EIIA component: STMDT12_C06390; mannose PTS system EIIAB component: STMDT12_C18500; mannose PTS system EIIC component: STMDT12_C18510; mannose PTS system EIID component: STMDT12_C18520.
- D-Fructose => D-Fructose 6-phosphate. ATP + D-Fructose <=> ADP + D-Fructose 6-phosphate (R00760, EC 2.7.1.4). Catalysed by fructokinase: STMDT12_C04550.
- D-Glucose => alpha-D-Glucose 6-phosphate. Protein N(pi)-phospho-L-histidine + D-Glucose <=> Protein histidine + alpha-D-Glucose 6-phosphate (R02738, EC 2.7.1.199). Catalysed by sugar PTS system EIIA component: STMDT12_C24520; glucose PTS system EIICB or EIICBA component: STMDT12_C12220; glucose PTS system EIICBA or EIICB component: STMDT12_C28100.

Modules complete in this genome:
- UDP-Glc biosynthesis, Glc => UDP-Glc (M00549)
- UDP-Gal biosynthesis, Gal => UDP-Gal (M00554)
- UDP-GlcNAc biosynthesis, prokaryotes, Fru-6P => UDP-GlcNAc (M00909)
- UDP-MurNAc biosynthesis, Fru-6P => UDP-MurNAc (M00995)
- UDP-Galf biosynthesis, UDP-Glc => UDP-Galf (M01004)
- GDP-Man biosynthesis, Fru-6P => GDP-Man (M01000)
